One subsystem of AGORA2 Staphylococcus aureus M1119, a genome-scale metabolic model of Staphylococcus aureus M1119, version 2.01: 3 reactions and 4 genes.

- NAD+ + Prephenate => 3-(4-hydroxyphenyl)pyruvate + CO2 + NADH in the cytosol. prephenate dehydrogenase (EC 1.3.1.12), encoded by 1158470.3.1819_15.peg. MetaNetX MNXR4402.
- 2-Oxoglutarate + L-tyrosine <=> 3-(4-hydroxyphenyl)pyruvate + L-glutamate in the cytosol. Tyrosine Transaminase (EC 2.6.1.1, 2.6.1.5, 2.6.1.57, 2.6.1.9), encoded by 1158470.3.1190_17.peg or 1158470.3.2461_21.peg. KEGG R00734; MetaNetX MNXR105000.
- NADP+ + Prephenate => 3-(4-hydroxyphenyl)pyruvate + CO2 + NADPH in the cytosol. PrephenateNADP+ oxidoreductase(decarboxylating) (EC 1.3.1.13), encoded by U5U_RS13725. MetaNetX MNXR4403.

Subsystem: Tyrosine metabolism